Cardiolipin Biosynthesis CL(11:0/16:0/18:0/25:0) (SMP0610014)

Organism: Rattus norvegicus
Category: Metabolite Pathway / Metabolic
Propagated by homology from SMP0184686

Summary
Cardiolipin (CL) is an important component of the inner mitochondrial membrane where it constitutes about 20% of the total lipid composition. It is essential for the optimal function of numerous enzymes that are involved in mitochondrial energy metabolism (Wikipedia). Cardiolipin biosynthesis occurs mainly in the mitochondria, but there also exists an alternative synthesis route for CDP-diacylglycerol that takes place in the endoplasmic reticulum. This second route may supplement this pathway. All membrane-localized enzymes are coloured dark green in the image. First, dihydroxyacetone phosphate (or glycerone phosphate) from glycolysis is used by the cytosolic enzyme glycerol-3-phosphate dehydrogenase [NAD(+)] to synthesize sn-glycerol 3-phosphate. Second, the mitochondrial outer membrane enzyme glycerol-3-phosphate acyltransferase esterifies an acyl-group to the sn-1 position of sn-glycerol 3-phosphate to form 1-acyl-sn-glycerol 3-phosphate (lysophosphatidic acid or LPA). Third, the enzyme 1-acyl-sn-glycerol-3-phosphate acyltransferase converts LPA into phosphatidic acid (PA or 1,2-diacyl-sn-glycerol 3-phosphate) by esterifying an acyl-group to the sn-2 position of the glycerol backbone. PA is then transferred to the inner mitochondrial membrane to continue cardiolipin synthesis. Fourth, magnesium-dependent phosphatidate cytidylyltransferase catalyzes the conversion of PA into CDP-diacylglycerol. Fifth, CDP-diacylglycerol--glycerol-3-phosphate 3-phosphatidyltransferase synthesizes phosphatidylglycerophosphate (PGP). Sixth, phosphatidylglycerophosphatase and protein-tyrosine phosphatase dephosphorylates PGP to form phosphatidylglycerol (PG). Last, cardiolipin synthase catalyzes the synthesis of cardiolipin by transferring a phosphatidyl group from a second CDP-diacylglycerol to PG. It requires a divalent metal cation cofactor.

References
PMID 15057822, PMID 22673903, PMID 15489334, PMID 15632090